Pyrimidine catabolism in Escherichia coli H494
Subsystem of AGORA2 Escherichia coli H494, a genome-scale metabolic model of Escherichia coli H494, version 2.01. It holds 16 reactions and 19 genes.

reaction | equation | compartment | EC | gene rule | PMID
ATP:2-deoxy-5-hydroxymethylcytidine-5-diphosphate phosphotransferase | 2-Deoxy-5-hydroxymethylcytidine-5-diphosphate + ATP <=> 2-Deoxy-5-hydroxymethylcytidine-5-triphosphate + ADP | cytosol | - | WP_000963837.1 | -
Cytosine Deaminase | cytosine + Water + proton => Ammonium + uracil | cytosol | 3.5.4.1 | WP_001299008.1 or ESQG_RS08245 | -
Pyrimidine-Nucleoside Phosphorylase (Uracil) | hydrogenphosphate + Uridine <=> alpha-D-Ribose 1-phosphate + uracil | cytosol | 2.4.2.2, 2.4.2.3 | WP_000045180.1 or ESQG_RS01050 | -
dCTP aminohydrolase (dUMP-forming) | dCTP + 2 Water => dUMP + Ammonium + Diphosphate | cytosol | - | WP_000553559.1 or ESQG_RS21590 | -
5-Nucleotidase (dUMP) | dUMP + Water => Deoxyuridine + hydrogenphosphate | cytosol | 3.1.3.5, 3.1.3.89 | ESQG_RS07550 or ESQG_RS10945 | -
Dihydropyrimidinase (5, 6-Dihydrouracil) | 5,6-dihydrouracil + Water => N-carbamoyl-beta-alaninate + proton | cytosol | 3.5.2.2 | ESQG_RS03070 or ESQG_RS15995 | -
Dihydropyrimidinase (Dihydrothymine) | 5,6-dihydrothymine + Water => 3-Ureidoisobutyrate + proton | cytosol | 3.5.2.2 | ESQG_RS03070 or ESQG_RS15995 | -
DUTP Diphosphatase | dUTP + Water => dUMP + proton + Diphosphate | cytosol | 3.6.1.-, 3.6.1.23, 3.6.1.9 | (ESQG_RS03415 or WP_000976070.1) or (ESQG_RS09325 or WP_001305111.1 or WP_000892317.1) | -
5-Methylcytosine aminohydrolase | 5-Methylcytosine + Water + proton => Ammonium + Thymine | cytosol | 3.5.4.1 | ESQG_RS08245 or WP_001299008.1 | -
Thymidine Phosphorylase | hydrogenphosphate + Thymidine <=> 2-Deoxy-D-ribose 1-phosphate + Thymine | cytosol | 2.4.2.2, 2.4.2.4 | ESQG_RS17010 or WP_000477808.1 | -
5-Nucleotidase (UMP) | Water + UMP => hydrogenphosphate + Uridine | cytosol | 3.1.3.5 | ESQG_RS07550 | -
5-Nucleotidase (dCMP) | dCMP + Water => Deoxycytidine + hydrogenphosphate | cytosol | 3.1.3.5, 3.1.3.89 | ESQG_RS07550 | -
Deoxycytidine Deaminase | Deoxycytidine + Water + proton => Deoxyuridine + Ammonium | cytosol | 3.5.4.5 | (ESQG_RS21590 or WP_000553559.1) or ESQG_RS07330 | -
5-Nucleotidase (CMP) | CMP + Water => Cytidine + hydrogenphosphate | cytosol | 3.1.3.5, 3.1.3.91 | ESQG_RS07550 | -
Cytidine Deaminase | Cytidine + Water + proton => Ammonium + Uridine | cytosol | 3.5.4.5 | (WP_000553559.1 or ESQG_RS21590) or ESQG_RS07330 | -
5-Nucleotidase (dTMP) | dTMP + Water => hydrogenphosphate + Thymidine | cytosol | 3.1.3.35, 3.1.3.5, 3.1.3.89 | ESQG_RS07550 | -